Ubiquinone and other terpenoid-quinone biosynthesis in Bacteroides salyersiae (metagenomic species pangenome msp_0037)
Subsystem of Gut microbiome atlas model msp_0037, a genome-scale metabolic model of Bacteroides salyersiae (metagenomic species pangenome msp_0037). It holds 20 reactions.
The model file names no subsystems; reactions are grouped by the subsystem or pathway that their identifiers have in BiGG, VMH, KEGG or MetaCyc, so a group may be only a fragment of its pathway.

1. L-Tyrosine:2-oxoglutarate aminotransferase (rxn00527), EC 2.6.1.1, 2.6.1.1, 2.6.1.9, 2.6.1.5, 2.6.1.57, 2.6.1.9
   2-Oxoglutarate + L-Tyrosine ⇌ L-Glutamate + p-hydroxyphenylpyruvate  (cytosol)

2. chorismate pyruvate-lyase (4-hydroxybenzoate-forming) (rxn00966), EC 4.1.3.40
   Chorismate → Pyruvate + 4-Hydroxybenzoate  (cytosol)

3. 4-Coumarate:CoA ligase (AMP-forming) (rxn01182), EC 6.2.1.12
   ATP + CoA + H+ + 4-Coumarate → PPi + AMP + 4-Coumaroyl-CoA  (cytosol)

4. Chorismate hydroxymutase (rxn01258), EC 5.4.4.2, 5.4.99.6
   Chorismate ⇌ Isochorismate  (cytosol)

5. 2-succinyl-5-enolpyruvyl-6-hydroxy-3-cyclohexene-1-carboxylate (rxn11702), EC 2.2.1.9
   2-Oxoglutarate + H+ + Isochorismate → CO2 + 2-Succinyl-5-enolpyruvyl-6-hydroxy-3-cyclohexene-1-carboxylate  (cytosol)

6. 2-succinyl-6-hydroxy-2,4-cyclohexadiene-1-carboxylate synthase (rxn11703), EC 4.2.99.20
   2-Succinyl-5-enolpyruvyl-6-hydroxy-3-cyclohexene-1-carboxylate → Pyruvate + SHCHC  (cytosol)

7. O-succinylbenzoate-CoA synthase (rxn02832), EC 4.2.1.-, 4.2.1.113
   SHCHC → H2O + Succinylbenzoate  (cytosol)

8. O-Succinylbenzoate:CoA ligase (AMP-forming) (rxn02831), EC 6.2.1.26
   ATP + CoA + H+ + Succinylbenzoate → PPi + AMP + Succinylbenzoyl-CoA  (cytosol)

9. rxn05024, EC 4.1.3.36
   H+ + Succinylbenzoyl-CoA → H2O + 1,4-Dihydroxy-2-naphthoyl-CoA  (cytosol)

10. rxn05023, EC 3.1.2.-
   H2O + 1,4-Dihydroxy-2-naphthoyl-CoA → CoA + H+ + 1-4-Dihydroxy-2-naphthoate  (cytosol)

11. rxn04673, EC 2.5.1.-
   1-4-Dihydroxy-2-naphthoate + Phytyl diphosphate → CO2 + PPi + H+ + Demethylphylloquinone  (cytosol)

12. rxn04674, EC 2.1.1.-
   S-Adenosyl-L-methionine + Demethylphylloquinone → S-Adenosyl-homocysteine + H+ + Vitamin K1  (cytosol)

13. 3-demethylubiquinone-9 3-o-methyltransferase (rxn11946), EC 2.1.1.64
   S-Adenosyl-L-methionine + 2-Octaprenyl-3-methyl-5-hydroxy-6-methoxy-1,4-benzoquinone ⇌ S-Adenosyl-homocysteine + Ubiquinone-8  (cytosol)

14. S-adenosyl-L-methionine:3-polyprenylcatechol 1-O-methyltransferase (rxn14029), EC 2.1.1.-
   S-Adenosyl-L-methionine + 3-Polyprenylcatechol ⇌ S-Adenosyl-homocysteine + 2-Polyprenyl-6-methoxyphenol  (cytosol)

15. 2-octaprenyl-6-hydroxyphenol methylase (rxn03395), EC 2.1.1.64
   S-Adenosyl-L-methionine + 2-Octaprenyl-6-hydroxyphenol → S-Adenosyl-homocysteine + H+ + 2-Octaprenyl-6-methoxyphenol  (cytosol)

16. rxn03397, EC 2.1.1.-
   S-Adenosyl-L-methionine + 2-Octaprenyl-6-methoxy-1,4-benzoquinone → S-Adenosyl-homocysteine + H+ + 2-Octaprenyl-3-methyl-6-methoxy-1,4-benzoquinone  (cytosol)

17. S-adenosyl-L-methionine:gamma-tocopherol 5-O-methyltransferase (rxn05004), EC 2.1.1.95
   S-Adenosyl-L-methionine + gamma-Tocopherol → S-Adenosyl-homocysteine + H+ + Vitamin E  (cytosol)

18. s-adenosylmethione:2-demethylmenaquinol methyltransferase (rxn06831), EC 2.1.1.-
   S-Adenosyl-L-methionine + H+ + 2dmmq7 → S-Adenosyl-homocysteine + mql7  (cytosol)

19. rxn07332, EC 2.1.1.-, 2.1.1.295
   S-Adenosyl-L-methionine + 2-Methyl-6-phytylquinol → S-Adenosyl-homocysteine + H+ + 2,3-Dimethyl-5-phytylquinol  (cytosol)

20. rxn07335, EC 2.1.1.95
   S-Adenosyl-L-methionine + delta-Tocopherol → S-Adenosyl-homocysteine + H+ + beta-Tocopherol  (cytosol)